CDP-6-deoxy-D-gulose biosynthesis in an organism or community that the file does not name
Subsystem of B_wexlerae (DriesClose/Validation-PaRMMoSaHN), a genome-scale metabolic model of an organism or community that the file does not name. It holds 5 reactions and 2 genes.

1. alpha-D-Glucose 1-phosphate 1,6-phosphomutase (rxn00704_c0), EC 5.4.2.2, 2.7.5.1
   Glucose-1-phosphate ⇌ D-glucose-6-phosphate  (cytosol)
   Genes: KMAKEL_07510

2. D-Ribose 1,5-phosphomutase (rxn00778_c0), EC 5.4.2.7, 2.7.5.6
   Ribose 1-phosphate ⇌ ribose-5-phosphate  (cytosol)
   Genes: KMAKEL_07510 or KMAKEL_08225

3. alpha-D-Hexose 1-phosphate 1,6-phosphomutase (rxn02379_c0), EC 5.4.2.2, 2.7.5.1
   alpha-D-Hexose 1-phosphate ⇌ alpha-D-Hexose 6-phosphate  (cytosol)
   Genes: KMAKEL_07510

4. alpha-D-glucose 1,6-phosphomutase (rxn12204_c0), EC 5.4.2.2, 2.7.5.1
   Glucose-1-phosphate ⇌ beta-D-Glucose 6-phosphate  (cytosol)
   Genes: KMAKEL_07510

5. D-Ribose 1,5-phosphomutase (rxn15115_c0), EC 5.4.2.7, 2.7.5.6
   Ribose 1-phosphate ⇌ alpha-D-Ribose 5-phosphate  (cytosol)
   Genes: KMAKEL_07510 or KMAKEL_08225